One subsystem of iCN718 strain model 470.2675, a genome-scale metabolic model of Acinetobacter baumannii strain 470.2675: 11 reactions and 18 genes.

- ATP C10H12N5O13P3 + TRNA(Trp) + L-Tryptophan => AMP C10H12N5O7P + Diphosphate + L-Tryptophanyl-tRNA(Trp) in the cytosol. Tryptophanyl-tRNA synthetase (EC 6.1.1.2), encoded by ABAYE0788.
- H2O + Indole 3 acetamide C10H10N2O <=> Indole 3 acetate C10H8NO2 + Ammonium in the cytosol. Amidase (EC 3.5.1.4), encoded by ABAYE1700 or ABAYE2422.
- L Formylkynurenine C11H12N2O4 + H2O <=> L-Alanine + H+ + N-Formylanthranilate in the cytosol. L-Formylkynurenine hydrolase (EC 3.7.1.3), encoded by ABAYE1599.
- L Kynurenine C10H12N2O3 + H2O <=> L-Alanine + Anthranilate + H+ in the cytosol. Kynureninase (EC 3.7.1.3), encoded by ABAYE1599.
- H2O + 3 Hydroxy L kynurenine C10H12N2O4 <=> 3 Hydroxyanthranilate C7H7NO3 + L-Alanine in the cytosol. 3 Hydroxy L kynurenine hydrolase (EC 3.7.1.3), encoded by ABAYE1599.
- 2 3 Hydroxyanthranilate C7H7NO3 + 2 O2 => Cinnavalinante + 2 Hydrogen peroxide in the cytosol. CTLSE, encoded by ABAYE2270 or ABAYE2342 or ABAYE3366.
- H+ + Indolepyruvate C11H8NO3 <=> CO2 + Indole 3 acetaldehyde C10H9NO in the cytosol. Indole 3 pyruvate decarboxylase (EC 4.1.1.43, 4.1.1.74), encoded by ABAYE1030.
- H2O + Indole 3 acetaldehyde C10H9NO + NAD+ => 2 H+ + Indole 3 acetate C10H8NO2 + NADH in the cytosol. Aldehyde dehydrogenase (indole-3-acetaldehyde, NAD) (EC 1.2.1.3), encoded by ABAYE1028 or ABAYE1460 or ABAYE2333 or ABAYE2837.
- H2O + Indole 3 acetaldehyde C10H9NO + NADP+ => 2 H+ + Indole 3 acetate C10H8NO2 + NADPH in the cytosol. Aldehyde dehydrogenase  indole 3 acetaldehyde  NADP (EC 1.2.1.5), encoded by ABAYE1028 or ABAYE1460 or ABAYE2333 or ABAYE2837.
- 2 Oxoadipate + CoA + NAD+ => CO2 + Glutaryl-CoA mitochondria + NADH in the cytosol. ODH2E, encoded by ABAYE0780.
- 5-Methyltetrahydrofolate + 3-(2-Aminoethyl)-1H-indol-5-ol <=> 5-Formyltetrahydrofolate + H2O + 5-MeOT in the cytosol. MTFF, encoded by ABAYE0624 or ABAYE2481 or ABAYE2566 or ABAYE2771 or ABAYE2871.

Subsystem: Tryptophan metabolism